One subsystem of GCA_003315195.1 (dienerlab/2026_strain_course), a genome-scale metabolic model of an organism or community that the file does not name: 4 reactions and 5 genes.

reaction | equation | compartment | EC | gene rule | PMID
L-Glutamate:ammonia ligase (ADP-forming) | NH3 + ATP + L-Glutamate => Phosphate + H+ + ADP + L-Glutamine | cytosol | 6.3.1.2 | QNRV01000010_1_30 | -
L-Aspartate ammonia-lyase | L-Aspartate => NH3 + Fumarate | cytosol | 4.3.1.1 | QNRV01000001_1_42 or QNRV01000001_1_209 or QNRV01000004_1_26 or QNRV01000033_1_6 | -
glutamine synthetase, putative | NH3 + ATP + Undecaprenyl-diphospho-N-acetylmuramoyl-(N-acetylglucosamine)-L-alanyl-D-glutamyl-L-lysyl-D-alanyl-D-alanine => Phosphate + H+ + ADP + Undecaprenyl-diphospho-N-acetylmuramoyl-(N-acetylglucosamine)-L-alanyl-D-glutaminyl-L-lysyl-D-alanyl-D-alanine | cytosol | 6.3.1.2 | QNRV01000010_1_30 | -
glutamine synthetase, putative | NH3 + ATP + Undecaprenyl-diphospho-N-acetylmuramoyl--N-acetylglucosamine-L-ala-D-glu-meso-2-6-diaminopimeloyl-D-ala-D-ala => Phosphate + H+ + ADP + Undecaprenyl-diphospho-N-acetylmuramoyl-(N-acetylglucosamine)-L-alanyl-D-glutaminyl-meso-2,6-diaminopimeloyl-D-alanyl-D-alanine | cytosol | 6.3.1.2 | QNRV01000010_1_30 | -

Subsystem: L-aspartate degradation II (aerobic)